Murein Recycling in an organism or community that the file does not name
Subsystem of SRR9206447.asm1 (Gibbons-Lab/2021_microbiome_course_data), a genome-scale metabolic model of an organism or community that the file does not name. It holds 34 reactions and 17 genes.
The model file names no subsystems; reactions are grouped by the subsystem or pathway that their identifiers have in BiGG, VMH, KEGG or MetaCyc, so a group may be only a fragment of its pathway.

- D-Alanyl-D-alanine + H2O -> 2 D-Alanine in the cytosol. D-alanine-D-alanine dipeptidase (EC 3.4.13.22), encoded by k141_101_39.
- L-alanine-D-glutamate <-> L-alanine-L-glutamate in the cytosol. L-alanyl-gamma-glutamate epimerase (EC 5.1.1.20), no gene assigned.
- L-alanine-L-glutamate + H2O -> L-Alanine + L-Glutamate in the cytosol. L-alanyl-gamma-L-glutamate peptidase (EC 3.4.13.18), encoded by k141_11_41 or k141_72_12.
- H2O + Two disacharide linked murein units, pentapeptide crosslinked tetrapeptide (A2pm->D-ala) (middle of chain) -> Two linked disacharide pentapeptide and tetrapeptide murein units (uncrosslinked, middle of chain) in the periplasm. Murein D,D-endopeptidase (murein5px4p) (periplasm), encoded by k141_68_72 or k141_72_32 or k141_98_43.
- H2O + Three disacharide linked murein units (tetrapeptide crosslinked tetrapeptide (A2pm->D-ala) & tetrapeptide corsslinked tetrapeptide (A2pm->D-ala)) (middle of chain) -> Three disacharide linked murein units (tetrapeptide crosslinked tetrapeptide (A2pm->D-ala), one uncrosslinked tetrapaptide) (middle of chain) in the periplasm. Murein D,D-endopeptidase (murein4px4px4p) (periplasm), encoded by k141_68_72 or k141_72_32 or k141_98_43.
- Three disacharide linked murein units (tetrapeptide crosslinked tetrapeptide (A2pm->D-ala), one uncrosslinked tetrapaptide) (middle of chain) -> N-Acetyl-D-glucosamine(anhydrous)N-Acetylmuramyl-tetrapeptide + Two disacharide linked murein units, tetrapeptide corsslinked tetrapeptide (A2pm->D-ala) (middle of chain) in the periplasm. Murein lytic transglycosylase (murein4px4p4p) (periplasm), encoded by k141_21_27 or k141_72_29 or k141_86_81.
- N-Acetyl-D-glucosamine(anhydrous)N-Acetylmuramyl-tetrapeptide + H2O -> L-alanine-D-glutamate-meso-2,6-diaminoheptanedioate-D-alanine + N-Acetyl-D-glucosamine(anhydrous)N-Acetylmuramic acid in the periplasm. N-Acetyl-D-glucosamine(anhydrous)N-Acetylmuramyl-tetrapeptide amidase (periplasm), encoded by k141_99_4.
- L-alanine-D-glutamate-meso-2,6-diaminoheptanedioate-D-alanine + H2O -> L-alanine-D-glutamate-meso-2,6-diaminoheptanedioate + D-Alanine in the periplasm. Tetrapeptide L,D-carboxypeptidase (periplasm), encoded by k141_98_43.
- N-Acetyl-D-glucosamine(anhydrous)N-Acetylmuramic acid [periplasm] + H+ [periplasm] -> N-Acetyl-D-glucosamine(anhydrous)N-Acetylmuramic acid [cytosol] + H+ [cytosol]. GlcNAc-anhMurNAc transport in via proton symport (periplasm), encoded by k141_78_79.
- N-Acetyl-D-glucosamine(anhydrous)N-Acetylmuramic acid + H2O -> N-Acetyl-D-glucosamine + 1,6-anhydrous-N-Acetylmuramate in the cytosol. N-Acetyl-D-glucosamine(anhydrous)N-Acetylmuramyl beta -1,4-N-acetylglucosaminidase, encoded by k141_109_115 or k141_43_18.
- N-Acetyl-D-glucosamine + ATP -> N-Acetyl-D-glucosamine 6-phosphate + ADP + H+ in the cytosol. N-acetylglucosamine kinase (EC 2.7.1.59), no gene assigned.
- 1,6-anhydrous-N-Acetylmuramate + ATP + H2O -> N-acetylmuramate 6-phosphate + ADP + H+ in the cytosol. 1,6-anhydrous-N-Acetylmuramate kinase, no gene assigned.
- N-Acetyl-D-glucosamine(anhydrous)N-Acetylmuramyl-tetrapeptide + H2O -> D-Alanine + N-Acetyl-D-glucosamine(anhydrous)N-Acetylmuramyl-tripeptide in the periplasm. N-Acetyl-D-glucosamine(anhydrous)N-Acetylmuramyl-tetrapeptide L,D-carboxypeptidase (periplasmic), encoded by k141_98_43.
- N-Acetyl-D-glucosamine(anhydrous)N-Acetylmuramyl-tripeptide + H2O -> L-alanine-D-glutamate-meso-2,6-diaminoheptanedioate + N-Acetyl-D-glucosamine(anhydrous)N-Acetylmuramic acid in the periplasm. N-Acetyl-D-glucosamine(anhydrous)N-Acetylmuramyl-tripeptide amidase (periplasm), encoded by k141_99_4.
- N-Acetyl-D-glucosamine(anhydrous)N-Acetylmuramyl-tripeptide [periplasm] + H+ [periplasm] -> N-Acetyl-D-glucosamine(anhydrous)N-Acetylmuramyl-tripeptide [cytosol] + H+ [cytosol]. GlcNAc-anhMurNAc tripeptide transport in via proton symport (periplasm), encoded by k141_78_79.
- N-Acetyl-D-glucosamine(anhydrous)N-Acetylmuramyl-tripeptide + H2O -> L-alanine-D-glutamate-meso-2,6-diaminoheptanedioate + N-Acetyl-D-glucosamine(anhydrous)N-Acetylmuramic acid in the cytosol. N-Acetyl-D-glucosamine(anhydrous)N-Acetylmuramyl-tripeptide amidase, encoded by k141_99_4.
- L-alanine-D-glutamate-meso-2,6-diaminoheptanedioate + ATP + UDP-N-acetylmuramate -> ADP + H+ + Phosphate + UDP-N-acetylmuramoyl-L-alanyl-D-gamma-glutamyl-meso-2,6-diaminopimelate in the cytosol. UDP-N-acetylmuramate:L-alanyl-gamma-D-glutamyl-meso-diaminopimelate ligase, encoded by k141_34_27.
- N-Acetyl-D-glucosamine(anhydrous)N-Acetylmuramyl-tripeptide + H2O -> N-Acetyl-D-glucosamine + 1,6-anhydrous-N-Acetylmuramyl-tripeptide in the cytosol. N-Acetyl-D-glucosamine(anhydrous)N-Acetylmuramyl-tripeptide beta -1,4-N-acetylglucosaminidase, encoded by k141_109_115 or k141_43_18.
- 1,6-anhydrous-N-Acetylmuramyl-tripeptide + H2O -> L-alanine-D-glutamate-meso-2,6-diaminoheptanedioate + 1,6-anhydrous-N-Acetylmuramate in the cytosol. Anhydrous-N-Acetylmuramyl-tripeptide amidase, encoded by k141_99_4.
- N-Acetyl-D-glucosamine(anhydrous)N-Acetylmuramyl-tetrapeptide [periplasm] + H+ [periplasm] -> N-Acetyl-D-glucosamine(anhydrous)N-Acetylmuramyl-tetrapeptide [cytosol] + H+ [cytosol]. GlcNAc-anhMurNAc tetrapeptide transport in via proton symport (periplasm), encoded by k141_78_79.
- N-Acetyl-D-glucosamine(anhydrous)N-Acetylmuramyl-tetrapeptide + H2O -> L-alanine-D-glutamate-meso-2,6-diaminoheptanedioate-D-alanine + N-Acetyl-D-glucosamine(anhydrous)N-Acetylmuramic acid in the cytosol. N-Acetyl-D-glucosamine(anhydrous)N-Acetylmuramyl-tetrapeptide amidase, encoded by k141_99_4.
- L-alanine-D-glutamate-meso-2,6-diaminoheptanedioate-D-alanine + H2O -> L-alanine-D-glutamate-meso-2,6-diaminoheptanedioate + D-Alanine in the cytosol. Tetrapeptide L,D-carboxypeptidase, encoded by k141_16_36.
- L-alanine-D-glutamate-meso-2,6-diaminoheptanedioate-D-alanine + ATP + UDP-N-acetylmuramate -> ADP + H+ + Phosphate + UDP-N-acetylmuramoyl-L-alanyl-D-gamma-glutamyl-meso-2,6-diaminopimelate-D-alanine in the cytosol. UDP-N-acetylmuramate:L-alanyl-gamma-D-glutamyl-meso-diaminopimelate-D-alanine ligase, encoded by k141_34_27.
- H2O + UDP-N-acetylmuramoyl-L-alanyl-D-gamma-glutamyl-meso-2,6-diaminopimelate-D-alanine -> D-Alanine + UDP-N-acetylmuramoyl-L-alanyl-D-gamma-glutamyl-meso-2,6-diaminopimelate in the cytosol. UDP-N-acetylmuramoyl-L-alanyl-D-gamma-glutamyl-meso-2,6-diaminopimelate-D-alanine L,D-carboxypeptidase, encoded by k141_16_36.
- N-Acetyl-D-glucosamine(anhydrous)N-Acetylmuramyl-tetrapeptide + H2O -> D-Alanine + N-Acetyl-D-glucosamine(anhydrous)N-Acetylmuramyl-tripeptide in the cytosol. N-Acetyl-D-glucosamine(anhydrous)N-Acetylmuramyl-tetrapeptide L,D-carboxypeptidase, encoded by k141_16_36.
- N-Acetyl-D-glucosamine(anhydrous)N-Acetylmuramyl-tetrapeptide + H2O -> N-Acetyl-D-glucosamine + 1,6-anhydrous-N-Acetylmuramyl-tetrapeptide in the cytosol. N-Acetyl-D-glucosamine(anhydrous)N-Acetylmuramyl-tetrapeptide beta -1,4-N-acetylglucosaminidase, encoded by k141_109_115 or k141_43_18.
- 1,6-anhydrous-N-Acetylmuramyl-tetrapeptide + H2O -> L-alanine-D-glutamate-meso-2,6-diaminoheptanedioate-D-alanine + 1,6-anhydrous-N-Acetylmuramate in the cytosol. Anhydrous-N-Acetylmuramyl-tetrapeptide amidase, encoded by k141_99_4.
- 1,6-anhydrous-N-Acetylmuramyl-tetrapeptide + H2O -> D-Alanine + 1,6-anhydrous-N-Acetylmuramyl-tripeptide in the cytosol. Anhydrous-N-Acetylmuramyl-tetrapeptide L,D-carboxypeptidase, encoded by k141_16_36.
- H2O + Two disacharide linked murein units, tetrapeptide corsslinked tetrapeptide (A2pm->D-ala) (middle of chain) -> Two linked disacharide tetrapeptide murein units (uncrosslinked, middle of chain) in the periplasm. Murein D,D-endopeptidase (murein4px4p) (periplasm), encoded by k141_68_72 or k141_72_32 or k141_98_43.
- Two linked disacharide tetrapeptide murein units (uncrosslinked, middle of chain) -> 2 N-Acetyl-D-glucosamine(anhydrous)N-Acetylmuramyl-tetrapeptide in the periplasm. Murein lytic transglycosylase (murein4p4p) (periplasm), encoded by k141_21_27 or k141_72_29 or k141_86_81.
- H2O + Two disacharide linked murein units, tripeptide crosslinked tripeptide (A2pm->A2pm) (middle of chain) -> Two linked disacharide tripeptide murein units (uncrosslinked, middle of chain) in the periplasm. Murein L,D-endopeptidase (murein3px3p) (periplasm), encoded by k141_72_32 or k141_78_147 or k141_93_12.
- Two linked disacharide tripeptide murein units (uncrosslinked, middle of chain) -> 2 N-Acetyl-D-glucosamine(anhydrous)N-Acetylmuramyl-tripeptide in the periplasm. Murein lytic transglycosylase (murein3p3p) (periplasm), encoded by k141_21_27 or k141_72_29 or k141_86_81.
- H2O + Two disacharide linked murein units, pentapeptide corsslinked tripeptide (A2pm->A2pm) (middle of chain) -> Two linked disacharide pentapeptide and tripeptide murein units (uncrosslinked, middle of chain) in the periplasm. Murein L,D-endopeptidase (murein5px3p) (periplasm), encoded by k141_72_32 or k141_78_147 or k141_93_12.
- Two linked disacharide tetrapeptide and tripeptide murein units (uncrosslinked, middle of chain) -> N-Acetyl-D-glucosamine(anhydrous)N-Acetylmuramyl-tripeptide + N-Acetyl-D-glucosamine(anhydrous)N-Acetylmuramyl-tetrapeptide in the periplasm. Murein lytic transglycosylase (murein4p3p) (periplasm), encoded by k141_21_27 or k141_72_29 or k141_86_81.